Nitrogen cycle - Streptomyces albireticuli
KEGG pathway salj01310
Organism: Streptomyces albireticuli (Prokaryotes > Bacteria > Actinomycetota > Streptomyces)
The steps and any description are KEGG's general ones. This genome's genes are matched to them by orthology.
Class: Pathway map

## Assimilatory nitrate reduction, nitrate => ammonia (module M00531, partly present)
1. Nitrate => Nitrite. Nitrite + Acceptor + H2O <=> Nitrate + Reduced acceptor (R00798, EC 1.7.99.-). Catalysed by assimilatory nitrate reductase electron transfer subunit: nasB (SMD11_3247), nasB (SMD11_5455), nasB (SMD11_5947); assimilatory nitrate reductase catalytic subunit: nasA (SMD11_3246), nasA (SMD11_5948).
2. Nitrite => Ammonia. Ammonia + 3 NAD+ + 2 H2O <=> Nitrite + 3 NADH + 3 H+ (R00787, EC 1.7.1.15). Catalysed by nitrite reductase (NADH) large subunit: SMD11_3248, nirB (SMD11_5946).
